Cardiolipin Biosynthesis CL(18:4(6Z,9Z,12Z,15Z)/18:1(9Z)/14:0/18:2(9Z,12Z)) (SMP0660218)

Organism: Rattus norvegicus
Category: Metabolite Pathway / Metabolic
Propagated by homology from SMP0219635

Summary:
Cardiolipin (CL) is an important component of the inner mitochondrial membrane where it constitutes about 20% of the total lipid composition. It is essential for the optimal function of numerous enzymes that are involved in mitochondrial energy metabolism (Wikipedia). Cardiolipin biosynthesis occurs mainly in the mitochondria, but there also exists an alternative synthesis route for CDP-diacylglycerol that takes place in the endoplasmic reticulum. This second route may supplement this pathway. All membrane-localized enzymes are coloured dark green in the image. First, dihydroxyacetone phosphate (or glycerone phosphate) from glycolysis is used by the cytosolic enzyme glycerol-3-phosphate dehydrogenase [NAD(+)] to synthesize sn-glycerol 3-phosphate. Second, the mitochondrial outer membrane enzyme glycerol-3-phosphate acyltransferase esterifies an acyl-group to the sn-1 position of sn-glycerol 3-phosphate to form 1-acyl-sn-glycerol 3-phosphate (lysophosphatidic acid or LPA). Third, the enzyme 1-acyl-sn-glycerol-3-phosphate acyltransferase converts LPA into phosphatidic acid (PA or 1,2-diacyl-sn-glycerol 3-phosphate) by esterifying an acyl-group to the sn-2 position of the glycerol backbone. PA is then transferred to the inner mitochondrial membrane to continue cardiolipin synthesis. Fourth, magnesium-dependent phosphatidate cytidylyltransferase catalyzes the conversion of PA into CDP-diacylglycerol. Fifth, CDP-diacylglycerol--glycerol-3-phosphate 3-phosphatidyltransferase synthesizes phosphatidylglycerophosphate (PGP). Sixth, phosphatidylglycerophosphatase and protein-tyrosine phosphatase dephosphorylates PGP to form phosphatidylglycerol (PG). Last, cardiolipin synthase catalyzes the synthesis of cardiolipin by transferring a phosphatidyl group from a second CDP-diacylglycerol to PG. It requires a divalent metal cation cofactor.

References:
PMID 15057822, PMID 22673903, PMID 15489334, PMID 15632090